Biosynthesis of secondary metabolites - Aestuarium zhoushanense (part 2 of 2)
KEGG pathway rbz01110
Organism: Aestuarium zhoushanense (Prokaryotes > Bacteria > Alphaproteobacteria > Aestuarium)
Derived from the reference map by orthology, which does not show that the pathway is active here.

[Further reactions]
- Acetyl-CoA <=> Malonyl-CoA. ATP + Acetyl-CoA + HCO3- <=> ADP + Orthophosphate + Malonyl-CoA (R00742, EC 6.4.1.2). Catalysed by acetyl-CoA carboxylase, biotin carboxylase subunit: B9057_10150, B9057_15650; acetyl-CoA carboxylase carboxyl transferase subunit alpha: B9057_11525; acetyl-CoA carboxylase carboxyl transferase subunit beta: B9057_12560; acetyl-CoA carboxylase biotin carboxyl carrier protein: B9057_10145, B9057_15645.
- Acetaldehyde <=> Acetate. Acetaldehyde + NAD+ + H2O <=> Acetate + NADH + H+ (R00710, EC 1.2.1.3). Catalysed by aldehyde dehydrogenase (NAD+): B9057_00165, B9057_02520.
- Acetate <=> Acetyl-CoA. ATP + Acetate + CoA <=> AMP + Diphosphate + Acetyl-CoA (R00235, EC 6.2.1.1). Catalysed by acetyl-CoA synthetase: B9057_15295.
- cis-beta-D-Glucosyl-2-hydroxycinnamate <=> cis-2-Hydroxycinnamate. cis-beta-D-Glucosyl-2-hydroxycinnamate + H2O <=> cis-2-Hydroxycinnamate + D-Glucose (R04998, EC 3.2.1.21). Catalysed by beta-glucosidase: B9057_03530.
- Acetaldehyde <=> Acetate. Acetaldehyde + NADP+ + H2O <=> Acetate + NADPH + H+ (R00711, EC 1.2.1.-). Catalysed by aldehyde dehydrogenase: B9057_15275.
- Malonyl-CoA <=> Dodecanoyl-[acyl-carrier protein]. Malonyl-CoA + Acetyl-CoA <=> Dodecanoyl-[acyl-carrier protein] (R11671). Catalysed by 3-oxoacyl-[acyl-carrier protein] reductase: B9057_05550, B9057_08710; enoyl-[acyl-carrier protein] reductase I: B9057_01405, B9057_05905, B9057_06110, B9057_14605; [acyl-carrier-protein] S-malonyltransferase: B9057_05545.
- L-Aspartate <=> Oxaloacetate. L-Aspartate + 2-Oxoglutarate <=> Oxaloacetate + L-Glutamate (R00355, EC 2.6.1.1). Catalysed by aspartate aminotransferase: B9057_05080; aspartate aminotransferase: B9057_00340.
- Oxaloacetate <=> Phosphoenolpyruvate. ATP + Oxaloacetate <=> ADP + Phosphoenolpyruvate + CO2 (R00341, EC 4.1.1.49). Catalysed by phosphoenolpyruvate carboxykinase (ATP): B9057_00810.
- Pyruvate <=> Phosphoenolpyruvate. ATP + Pyruvate <=> ADP + Phosphoenolpyruvate (R00200, EC 2.7.1.40). Catalysed by pyruvate kinase: B9057_11495.
- Pyruvate <=> Acetyl-CoA. Pyruvate + CoA + NAD+ <=> Acetyl-CoA + CO2 + NADH + H+ (R00209, EC 1.2.1.104). Catalysed by pyruvate dehydrogenase E1 component subunit alpha: B9057_05690; pyruvate dehydrogenase E1 component subunit beta: B9057_05685; dihydrolipoyl dehydrogenase: B9057_02130, B9057_08475; pyruvate dehydrogenase E2 component (dihydrolipoyllysine-residue acetyltransferase): B9057_05680.
- Sinapyl alcohol <=> Syringyl lignin (R03919, EC 1.11.1.21). Catalysed by catalase-peroxidase: B9057_15425.
- L-Tyrosine <=> 3-(4-Hydroxyphenyl)pyruvate. L-Tyrosine + 2-Oxoglutarate <=> 3-(4-Hydroxyphenyl)pyruvate + L-Glutamate (R00734, EC 2.6.1.1, 2.6.1.9). Catalysed by aspartate aminotransferase: B9057_05080; aspartate aminotransferase: B9057_00340; histidinol-phosphate aminotransferase: B9057_02915, B9057_10345.
- Coniferyl alcohol <=> Guaiacyl lignin (R02596, EC 1.11.1.21). Catalysed by catalase-peroxidase: B9057_15425.
- 4-Coumaryl alcohol <=> p-Hydroxyphenyl lignin (R04007, EC 1.11.1.21). Catalysed by catalase-peroxidase: B9057_15425.
- Dimethylallyl diphosphate <=> tRNA containing 6-isopentenyladenosine. Dimethylallyl diphosphate + tRNA adenine <=> Diphosphate + tRNA containing 6-isopentenyladenosine (R01122, EC 2.5.1.75). Catalysed by tRNA dimethylallyltransferase: B9057_06515.
- Dimethylallyl diphosphate <=> 1-Hydroxy-2-methyl-2-butenyl 4-diphosphate. Dimethylallyl diphosphate + 2 Oxidized ferredoxin + H2O <=> 1-Hydroxy-2-methyl-2-butenyl 4-diphosphate + 2 Reduced ferredoxin + 2 H+ (R08210, EC 1.17.7.4). Catalysed by 4-hydroxy-3-methylbut-2-en-1-yl diphosphate reductase: B9057_00710.
- 2-Oxoglutarate <=> Succinyl-CoA. 2-Oxoglutarate + CoA + NAD+ <=> Succinyl-CoA + CO2 + NADH + H+ (R08549, EC 1.2.1.105). Catalysed by 2-oxoglutarate dehydrogenase E1 component: B9057_02145; dihydrolipoyl dehydrogenase: B9057_02130, B9057_08475; 2-oxoglutarate dehydrogenase E2 component (dihydrolipoamide succinyltransferase): B9057_02140.
- L-Glutamate <=> 2-Oxoglutarate. 2 L-Glutamate + NADP+ <=> L-Glutamine + 2-Oxoglutarate + NADPH + H+ (R00114, EC 1.4.1.13). Catalysed by glutamate synthase (NADPH) large chain: B9057_13465; glutamate synthase (NADPH) small chain: B9057_13475.
- L-Glutamate <=> L-Glutamyl 5-phosphate. ATP + L-Glutamate <=> ADP + L-Glutamyl 5-phosphate (R00239, EC 2.7.2.11). Catalysed by glutamate 5-kinase: B9057_06745.
- L-Glutamate <=> N-Acetyl-L-glutamate. Acetyl-CoA + L-Glutamate <=> CoA + N-Acetyl-L-glutamate (R00259, EC 2.3.1.1). Catalysed by glutamate N-acetyltransferase / amino-acid N-acetyltransferase: B9057_13620; N-acetylglutamate synthase: B9057_12510.
- N-Acetyl-L-glutamate <=> N-Acetyl-L-glutamate 5-phosphate. ATP + N-Acetyl-L-glutamate <=> ADP + N-Acetyl-L-glutamate 5-phosphate (R02649, EC 2.7.2.8). Catalysed by acetylglutamate kinase: B9057_01180.
- Uroporphyrinogen I <=> Coproporphyrinogen I. Uroporphyrinogen I <=> Coproporphyrinogen I + 4 CO2 (R04972, EC 4.1.1.37). Catalysed by uroporphyrinogen decarboxylase: B9057_11385.
- Heme <=> Heme O. Heme + H2O + trans,trans-Farnesyl diphosphate <=> Heme O + Diphosphate (R07411, EC 2.5.1.141). Catalysed by heme o synthase: B9057_01710.
- Heme O <=> Heme A. Heme O + H2O + 2 Acceptor <=> Heme A + 2 Reduced acceptor (R07412, EC 1.17.99.9). Catalysed by heme a synthase: B9057_06785.
- 3-Phospho-D-glycerate <=> 3-Phospho-D-glyceroyl phosphate. ATP + 3-Phospho-D-glycerate <=> ADP + 3-Phospho-D-glyceroyl phosphate (R01512, EC 2.7.2.3). Catalysed by phosphoglycerate kinase: B9057_05705.
- 3-Phospho-D-glycerate <=> 3-Phosphonooxypyruvate. 3-Phospho-D-glycerate + NAD+ <=> 3-Phosphonooxypyruvate + NADH + H+ (R01513, EC 1.1.1.95). Catalysed by D-3-phosphoglycerate dehydrogenase / 2-oxoglutarate reductase: B9057_12030, B9057_12865.
- L-Serine <=> Pyruvate. L-Serine <=> Pyruvate + Ammonia (R00220, EC 4.3.1.17). Catalysed by L-serine dehydratase: B9057_10800.
- L-Serine <=> O-Phospho-L-serine. O-Phospho-L-serine + H2O <=> L-Serine + Orthophosphate (R00582, EC 3.1.3.3). Catalysed by phosphoserine phosphatase: B9057_12855.
- O-Phospho-L-serine <=> 3-Phosphonooxypyruvate. O-Phospho-L-serine + 2-Oxoglutarate <=> 3-Phosphonooxypyruvate + L-Glutamate (R04173, EC 2.6.1.52). Catalysed by phosphoserine aminotransferase: B9057_12860.
- L-Cystathionine <=> L-Homocysteine. L-Cystathionine + H2O <=> L-Homocysteine + Ammonia + Pyruvate (R01286, EC 4.4.1.13). Catalysed by cysteine-S-conjugate beta-lyase: B9057_00510.
- L-Homocysteine <=> L-Methionine. 5-Methyltetrahydrofolate + L-Homocysteine <=> Tetrahydrofolate + L-Methionine (R00946, EC 2.1.1.13). Catalysed by 5-methyltetrahydrofolate--homocysteine methyltransferase: B9057_06280, B9057_06675, B9057_07470.
- 2-(2'-Methylthio)ethylmalic acid <=> 3-(2'-Methylthio)ethylmalic acid (R08620, EC 4.2.1.170). Catalysed by 3-isopropylmalate/(R)-2-methylmalate dehydratase large subunit: B9057_12625.
- 2-Oxo-5-methylthiopentanoic acid <=> Homomethionine. 2-Oxo-5-methylthiopentanoic acid + L-Amino acid <=> Homomethionine + 2-Oxo acid (R08622, EC 2.6.1.-). Catalysed by branched-chain amino acid aminotransferase: B9057_13325, B9057_13760.
- D-Glycerate <=> 2-Phospho-D-glycerate. D-Glycerate + ATP <=> 2-Phospho-D-glycerate + ADP (R08572, EC 2.7.1.165). Catalysed by glycerate 2-kinase: B9057_05205.
- 2-Phospho-D-glycerate <=> Phosphoenolpyruvate. 2-Phospho-D-glycerate <=> Phosphoenolpyruvate + H2O (R00658, EC 4.2.1.11). Catalysed by enolase 1/2/3: B9057_07350.
- 2-Phospho-D-glycerate <=> 3-Phospho-D-glycerate (R01518, EC 5.4.2.12). Catalysed by 2,3-bisphosphoglycerate-independent phosphoglycerate mutase: B9057_12780.
- Ammonia <=> L-Glutamine. L-Glutamine + H2O <=> L-Glutamate + Ammonia (R00256, EC 3.5.1.2, 6.3.5.5). Catalysed by carbamoyl-phosphate synthase large subunit: B9057_01510; carbamoyl-phosphate synthase small subunit: B9057_03675; phosphoribosylformylglycinamidine synthase subunit PurQ / glutaminase: B9057_06300.
- L-Proline <=> (S)-1-Pyrroline-5-carboxylate. L-Proline + NAD+ <=> (S)-1-Pyrroline-5-carboxylate + NADH + H+ (R01248, EC 1.5.1.2). Catalysed by pyrroline-5-carboxylate reductase: B9057_01480, B9057_04310.
- L-Proline <=> (S)-1-Pyrroline-5-carboxylate. L-Proline + NADP+ <=> (S)-1-Pyrroline-5-carboxylate + NADPH + H+ (R01251, EC 1.5.1.2). Catalysed by pyrroline-5-carboxylate reductase: B9057_01480, B9057_04310.
- L-Proline <=> (S)-1-Pyrroline-5-carboxylate. L-Proline + Quinone <=> (S)-1-Pyrroline-5-carboxylate + Hydroquinone (R01253, EC 1.5.5.2). Catalysed by RHH-type transcriptional regulator, proline utilization regulon repressor / proline dehydrogenase / delta 1-pyrroline-5-carboxylate dehydrogenase: B9057_02080.
- ATP + Glycerol <=> ADP + sn-Glycerol 3-phosphate (R00847, EC 2.7.1.30). Catalysed by glycerol kinase: B9057_12140.
- Links D-Glyceraldehyde and D-Glycerate. D-Glyceraldehyde + NAD+ + H2O <=> D-Glycerate + NADH + H+ (R01752, EC 1.2.1.3). Catalysed by aldehyde dehydrogenase (NAD+): B9057_00165, B9057_02520.
- CDP-diacylglycerol <=> Phosphatidylserine. CDP-diacylglycerol + L-Serine <=> CMP + Phosphatidylserine (R01800, EC 2.7.8.8). Catalysed by CDP-diacylglycerol---serine O-phosphatidyltransferase: B9057_00560.
- Phosphatidylserine <=> Phosphatidylethanolamine. Phosphatidylserine <=> Phosphatidylethanolamine + CO2 (R02055, EC 4.1.1.65). Catalysed by phosphatidylserine decarboxylase: B9057_00565.
- Phosphatidate <=> CDP-diacylglycerol. CTP + Phosphatidate <=> Diphosphate + CDP-diacylglycerol (R01799, EC 2.7.7.41). Catalysed by phosphatidate cytidylyltransferase: B9057_06535.
- CDP-diacylglycerol <=> Phosphatidylcholine. CDP-diacylglycerol + Choline <=> CMP + Phosphatidylcholine (R05794, EC 2.7.8.24). Catalysed by phosphatidylcholine synthase: B9057_04560.
- Phosphatidate <=> 1-Acyl-sn-glycerol 3-phosphate. Phosphatidate + CoA <=> 1-Acyl-sn-glycerol 3-phosphate + Acyl-CoA (R02241, EC 2.3.1.51). Catalysed by 1-acyl-sn-glycerol-3-phosphate acyltransferase: B9057_11535.
- 1,2-Diacyl-sn-glycerol <=> Phosphatidate. ATP + 1,2-Diacyl-sn-glycerol <=> ADP + Phosphatidate (R02240, EC 2.7.1.107). Catalysed by diacylglycerol kinase (ATP): B9057_01570.
- ADP <=> ATP. ATP + NDP <=> ADP + Nucleoside triphosphate (R00331, EC 2.7.4.6). Catalysed by nucleoside-diphosphate kinase: B9057_08305.
- L-Glutamate 5-semialdehyde <=> L-Glutamyl 5-phosphate. L-Glutamate 5-semialdehyde + Orthophosphate + NADP+ <=> L-Glutamyl 5-phosphate + NADPH + H+ (R03313, EC 1.2.1.41). Catalysed by glutamate-5-semialdehyde dehydrogenase: B9057_06750.
- N-Acetyl-L-glutamate 5-semialdehyde <=> N-Acetyl-L-glutamate 5-phosphate. N-Acetyl-L-glutamate 5-semialdehyde + Orthophosphate + NADP+ <=> N-Acetyl-L-glutamate 5-phosphate + NADPH + H+ (R03443, EC 1.2.1.38). Catalysed by N-acetyl-gamma-glutamyl-phosphate reductase: B9057_05790.
- L-Ornithine <=> Putrescine. L-Ornithine <=> Putrescine + CO2 (R00670, EC 4.1.1.17). Catalysed by ornithine decarboxylase: B9057_09020, B9057_10310.
- L-Ornithine <=> L-Proline. L-Ornithine <=> L-Proline + Ammonia (R00671, EC 4.3.1.12). Catalysed by ornithine cyclodeaminase: B9057_07230.
- sn-Glycerol 3-phosphate <=> Glycerone phosphate. sn-Glycerol 3-phosphate + NAD+ <=> Glycerone phosphate + NADH + H+ (R00842, EC 1.1.1.94). Catalysed by glycerol-3-phosphate dehydrogenase (NAD(P)+): B9057_13975.
- sn-Glycerol 3-phosphate <=> Glycerone phosphate. sn-Glycerol 3-phosphate + NADP+ <=> Glycerone phosphate + NADPH + H+ (R00844, EC 1.1.1.94). Catalysed by glycerol-3-phosphate dehydrogenase (NAD(P)+): B9057_13975.
- sn-Glycerol 3-phosphate <=> Glycerone phosphate. sn-Glycerol 3-phosphate + FAD <=> Glycerone phosphate + FADH2 (R00848, EC 1.1.5.3). Catalysed by glycerol-3-phosphate dehydrogenase: B9057_12145.
- sn-Glycerol 3-phosphate <=> 1-Acyl-sn-glycerol 3-phosphate. sn-Glycerol 3-phosphate + Acyl-CoA <=> 1-Acyl-sn-glycerol 3-phosphate + CoA (R00851, EC 2.3.1.15). Catalysed by glycerol-3-phosphate O-acyltransferase: B9057_00665.
- sn-Glycerol 3-phosphate <=> 1-Acyl-sn-glycerol 3-phosphate. Acyl phosphate + sn-Glycerol 3-phosphate <=> 1-Acyl-sn-glycerol 3-phosphate + Orthophosphate (R12241, EC 2.3.1.275). Catalysed by acyl phosphate:glycerol-3-phosphate acyltransferase: B9057_11625.
- D-Ribulose 5-phosphate <=> D-Xylulose 5-phosphate (R01529, EC 5.1.3.1). Catalysed by ribulose-phosphate 3-epimerase: B9057_10560.
- 2-Polyprenyl-6-methoxyphenol <=> 2-Polyprenyl-6-methoxy-1,4-benzoquinone. 2-Polyprenyl-6-methoxyphenol + Oxygen <=> 2-Polyprenyl-6-methoxy-1,4-benzoquinone + H2O (R08773, EC 1.14.13.-). Catalysed by 2-octaprenyl-6-methoxyphenol hydroxylase: B9057_03655.
- 2-Polyprenyl-6-methoxy-1,4-benzoquinone <=> 2-Polyprenyl-3-methyl-6-methoxy-1,4-benzoquinone. 2-Polyprenyl-6-methoxy-1,4-benzoquinone + S-Adenosyl-L-methionine <=> 2-Polyprenyl-3-methyl-6-methoxy-1,4-benzoquinone + S-Adenosyl-L-homocysteine (R08774). Catalysed by demethylmenaquinone methyltransferase / 2-methoxy-6-polyprenyl-1,4-benzoquinol methylase: B9057_14160.
- D-Fructose 6-phosphate <=> D-Fructose 1,6-bisphosphate. ATP + D-Fructose 6-phosphate <=> ADP + D-Fructose 1,6-bisphosphate (R00756, EC 2.7.1.11). Catalysed by 6-phosphofructokinase 2: B9057_10935.
- D-Fructose 1,6-bisphosphate <=> Glycerone phosphate + D-Glyceraldehyde 3-phosphate (R01068, EC 4.1.2.13). Catalysed by fructose-bisphosphate aldolase, class I: B9057_05700; fructose-bisphosphate aldolase, class II: B9057_15600.
- D-Glyceraldehyde 3-phosphate <=> Glycerone phosphate (R01015, EC 5.3.1.1). Catalysed by triosephosphate isomerase (TIM): B9057_07950.
- D-Glyceraldehyde 3-phosphate <=> 3-Phospho-D-glyceroyl phosphate. D-Glyceraldehyde 3-phosphate + Orthophosphate + NAD+ <=> 3-Phospho-D-glyceroyl phosphate + NADH + H+ (R01061, EC 1.2.1.12). Catalysed by glyceraldehyde 3-phosphate dehydrogenase (phosphorylating): B9057_05720, B9057_05725.
- D-Glyceraldehyde 3-phosphate + D-Fructose 6-phosphate <=> D-Erythrose 4-phosphate + D-Xylulose 5-phosphate. D-Fructose 6-phosphate + D-Glyceraldehyde 3-phosphate <=> D-Erythrose 4-phosphate + D-Xylulose 5-phosphate (R01067, EC 2.2.1.1). Catalysed by transketolase: B9057_05735, B9057_14875, B9057_14910, B9057_14915.
- D-Glyceraldehyde 3-phosphate + Sedoheptulose 7-phosphate <=> D-Xylulose 5-phosphate + D-Ribose 5-phosphate. Sedoheptulose 7-phosphate + D-Glyceraldehyde 3-phosphate <=> D-Ribose 5-phosphate + D-Xylulose 5-phosphate (R01641, EC 2.2.1.1). Catalysed by transketolase: B9057_05735, B9057_14875, B9057_14910, B9057_14915.
- D-Ribose 5-phosphate <=> 5-Phospho-alpha-D-ribose 1-diphosphate. ATP + D-Ribose 5-phosphate <=> AMP + 5-Phospho-alpha-D-ribose 1-diphosphate (R01049, EC 2.7.6.1). Catalysed by ribose-phosphate pyrophosphokinase: B9057_02995.
- D-Ribose 5-phosphate <=> D-Ribulose 5-phosphate (R01056, EC 5.3.1.6). Catalysed by ribose 5-phosphate isomerase A: B9057_10790; ribose 5-phosphate isomerase B: B9057_05880.
- D-Glyceraldehyde 3-phosphate + Sedoheptulose 7-phosphate <=> D-Erythrose 4-phosphate + D-Fructose 6-phosphate. Sedoheptulose 7-phosphate + D-Glyceraldehyde 3-phosphate <=> D-Erythrose 4-phosphate + D-Fructose 6-phosphate (R08575, EC 2.2.1.2). Catalysed by transaldolase: B9057_04545, B9057_14870.
- D-Fructose 6-phosphate <=> D-Fructose 1,6-bisphosphate. D-Fructose 1,6-bisphosphate + H2O <=> D-Fructose 6-phosphate + Orthophosphate (R00762, EC 3.1.3.11). Catalysed by fructose-1,6-bisphosphatase I: B9057_15170; fructose-1,6-bisphosphatase II / sedoheptulose-1,7-bisphosphatase: B9057_03325.
- 2-Oxoadipate <=> Glutaryl-CoA. 2-Oxoadipate + CoA + NAD+ <=> Glutaryl-CoA + CO2 + NADH + H+ (R01933, EC 1.2.1.-). Catalysed by dihydrolipoyl dehydrogenase: B9057_02130, B9057_08475; 2-oxoglutarate dehydrogenase E2 component (dihydrolipoamide succinyltransferase): B9057_02140.
- Glutaryl-CoA <=> Crotonoyl-CoA. Glutaryl-CoA + Electron-transferring flavoprotein <=> Crotonoyl-CoA + Reduced electron-transferring flavoprotein + CO2 (R02488, EC 1.3.8.6). Catalysed by glutaryl-CoA dehydrogenase: B9057_04365.
- N6-(L-1,3-Dicarboxypropyl)-L-lysine <=> L-Lysine. N6-(L-1,3-Dicarboxypropyl)-L-lysine + NAD+ + H2O <=> L-Lysine + 2-Oxoglutarate + NADH + H+ (R00715, EC 1.5.1.7). Catalysed by saccharopine dehydrogenase (NAD+, L-lysine forming): B9057_12425.
- Indole <=> L-Tryptophan. L-Serine + Indole <=> L-Tryptophan + H2O (R00674, EC 4.2.1.20). Catalysed by tryptophan synthase alpha chain: B9057_11810; tryptophan synthase beta chain: B9057_00605.
- L-Arginine <=> Urea + L-Ornithine. L-Arginine + H2O <=> L-Ornithine + Urea (R00551, EC 3.5.3.1). Catalysed by arginase: B9057_07225.
- Urea <=> Urea-1-carboxylate. ATP + Urea + HCO3- <=> ADP + Orthophosphate + Urea-1-carboxylate (R00774, EC 6.3.4.6). Catalysed by urea/guanidine carboxylase: B9057_15655.
- Agmatine <=> Putrescine. Agmatine + H2O <=> Putrescine + Urea (R01157, EC 3.5.3.11). Catalysed by agmatinase: B9057_08365.
- Propanoyl-CoA <=> (S)-Methylmalonyl-CoA. ATP + Propanoyl-CoA + HCO3- <=> ADP + Orthophosphate + (S)-Methylmalonyl-CoA (R01859, EC 6.4.1.3). Catalysed by propionyl-CoA carboxylase alpha subunit: B9057_04970; propionyl-CoA carboxylase beta subunit: B9057_04945.
- Prephenate <=> 3-(4-Hydroxyphenyl)pyruvate. Prephenate + NAD+ <=> 3-(4-Hydroxyphenyl)pyruvate + CO2 + NADH + H+ (R01728, EC 1.3.1.12). Catalysed by cyclohexadieny/prephenate dehydrogenase: B9057_02920.
- Isocitrate <=> Oxalosuccinate. Isocitrate + NADP+ <=> Oxalosuccinate + NADPH + H+ (R01899, EC 1.1.1.42). Catalysed by isocitrate dehydrogenase: B9057_07425, B9057_10415.
- Oxalosuccinate <=> 2-Oxoglutarate. Oxalosuccinate <=> 2-Oxoglutarate + CO2 (R00268, EC 1.1.1.42). Catalysed by isocitrate dehydrogenase: B9057_07425, B9057_10415.
- (S)-Malate <=> Fumarate. (S)-Malate <=> Fumarate + H2O (R01082, EC 4.2.1.2). Catalysed by fumarate hydratase, class II: B9057_06350.
- D-Glucose 1-phosphate <=> alpha-D-Glucose 6-phosphate (R00959, EC 5.4.2.2). Catalysed by phosphoglucomutase: B9057_10245.
- alpha-D-Glucose 6-phosphate <=> beta-D-Glucose 6-phosphate (R02739, EC 5.3.1.9). Catalysed by glucose-6-phosphate isomerase: B9057_07265.
- beta-D-Glucose 6-phosphate <=> D-Glucono-1,5-lactone 6-phosphate. beta-D-Glucose 6-phosphate + NADP+ <=> D-Glucono-1,5-lactone 6-phosphate + NADPH + H+ (R02736, EC 1.1.1.363, 1.1.1.49). Catalysed by glucose-6-phosphate 1-dehydrogenase: B9057_07275.
- D-Glucono-1,5-lactone 6-phosphate <=> 6-Phospho-D-gluconate. D-Glucono-1,5-lactone 6-phosphate + H2O <=> 6-Phospho-D-gluconate (R02035, EC 3.1.1.31). Catalysed by 6-phosphogluconolactonase: B9057_07270.
- 6-Phospho-D-gluconate <=> D-Ribulose 5-phosphate. 6-Phospho-D-gluconate + NADP+ <=> D-Ribulose 5-phosphate + CO2 + NADPH + H+ (R01528, EC 1.1.1.44). Catalysed by 6-phosphogluconate dehydrogenase: B9057_01660.
- 6-Phospho-D-gluconate <=> D-Ribulose 5-phosphate. 6-Phospho-D-gluconate + NAD+ <=> D-Ribulose 5-phosphate + CO2 + NADH + H+ (R10221, EC 1.1.1.343). Catalysed by 6-phosphogluconate dehydrogenase: B9057_01660.
- beta-D-Glucose 6-phosphate <=> D-Glucono-1,5-lactone 6-phosphate. beta-D-Glucose 6-phosphate + NAD+ <=> D-Glucono-1,5-lactone 6-phosphate + NADH + H+ (R10907, EC 1.1.1.363). Catalysed by glucose-6-phosphate 1-dehydrogenase: B9057_07275.
- alpha-D-Glucose 6-phosphate <=> beta-D-Fructose 6-phosphate (R02740, EC 5.3.1.9). Catalysed by glucose-6-phosphate isomerase: B9057_07265.
- alpha-D-Glucose 6-phosphate <=> D-Fructose 6-phosphate (R13199, EC 5.3.1.9). Catalysed by glucose-6-phosphate isomerase: B9057_07265.
- D-Glucose 1-phosphate <=> D-Glucose 6-phosphate (R08639, EC 5.4.2.2). Catalysed by phosphoglucomutase: B9057_10245.
- D-Glucose 6-phosphate <=> D-Glucose. ATP + D-Glucose <=> ADP + D-Glucose 6-phosphate (R00299, EC 2.7.1.2). Catalysed by glucokinase: B9057_06640.
- D-Glucose 6-phosphate <=> D-Fructose 6-phosphate (R00771, EC 5.3.1.9). Catalysed by glucose-6-phosphate isomerase: B9057_07265.
- 1D-myo-Inositol 3-phosphate <=> myo-Inositol. 1D-myo-Inositol 3-phosphate + H2O <=> myo-Inositol + Orthophosphate (R01187, EC 3.1.3.25). Catalysed by myo-inositol-1(or 4)-monophosphatase: B9057_10285, B9057_13135.
- myo-Inositol <=> 2,4,6/3,5-Pentahydroxycyclohexanone. myo-Inositol + NAD+ <=> 2,4,6/3,5-Pentahydroxycyclohexanone + NADH + H+ (R01183, EC 1.1.1.18). Catalysed by myo-inositol 2-dehydrogenase / D-chiro-inositol 1-dehydrogenase: B9057_15570.
- L-Homoserine <=> O-Succinyl-L-homoserine. Succinyl-CoA + L-Homoserine <=> CoA + O-Succinyl-L-homoserine (R01777, EC 2.3.1.46). Catalysed by homoserine O-succinyltransferase/O-acetyltransferase: B9057_06835.
- Succinate <=> Succinyl-CoA. ATP + Succinate + CoA <=> ADP + Orthophosphate + Succinyl-CoA (R00405, EC 6.2.1.5). Catalysed by succinyl-CoA synthetase alpha subunit: B9057_02155; succinyl-CoA synthetase beta subunit: B9057_02160.
- Succinate <=> Fumarate. Quinone + Succinate <=> Hydroquinone + Fumarate (R02164, EC 1.3.5.1). Catalysed by succinate dehydrogenase flavoprotein subunit: B9057_02205; succinate dehydrogenase iron-sulfur subunit: B9057_02225; succinate dehydrogenase cytochrome b subunit: B9057_02195; succinate dehydrogenase membrane anchor subunit: B9057_02200; succinate dehydrogenase flavoprotein subunit: B9057_04010; succinate dehydrogenase iron-sulfur subunit: B9057_03995; succinate dehydrogenase subunit C: B9057_04000; succinate dehydrogenase subunit D: B9057_04005.
- L-Threonine <=> Glycine. L-Threonine <=> Glycine + Acetaldehyde (R00751, EC 4.1.2.48). Catalysed by threonine aldolase: B9057_03000.
- Penicillin <=> 6-Aminopenicillanate. Penicillin + H2O <=> Carboxylate + 6-Aminopenicillanate (R02170, EC 3.5.1.11). Catalysed by penicillin G amidase: B9057_06975.
- Fe-coproporphyrin III <=> Coproporphyrin III. Fe-coproporphyrin III + 2 H+ <=> Coproporphyrin III + Fe2+ (R11329, EC 4.99.1.9). Catalysed by protoporphyrin/coproporphyrin ferrochelatase: B9057_13690.
- Aminofructose 6-phosphate <=> Iminoerythrose 4-phosphate. Aminofructose 6-phosphate + D-Ribose 5-phosphate <=> Iminoerythrose 4-phosphate + Sedoheptulose 7-phosphate (R06590, EC 2.2.1.1). Catalysed by transketolase: B9057_05735, B9057_14875, B9057_14910, B9057_14915.
- AMP <=> ADP. ATP + AMP <=> 2 ADP (R00127, EC 2.7.4.3). Catalysed by adenylate kinase: B9057_01095.
- IMP <=> 1-(5'-Phosphoribosyl)-5-formamido-4-imidazolecarboxamide. IMP + H2O <=> 1-(5'-Phosphoribosyl)-5-formamido-4-imidazolecarboxamide (R01127, EC 3.5.4.10). Catalysed by phosphoribosylaminoimidazolecarboxamide formyltransferase / IMP cyclohydrolase: B9057_00255.
- IMP <=> Xanthosine 5'-phosphate. IMP + NAD+ + H2O <=> Xanthosine 5'-phosphate + NADH + H+ (R01130, EC 1.1.1.205). Catalysed by IMP dehydrogenase: B9057_06625.
- Xanthosine 5'-phosphate <=> Xanthine. Xanthosine 5'-phosphate + Diphosphate <=> Xanthine + 5-Phospho-alpha-D-ribose 1-diphosphate (R02142, EC 2.4.2.22, 2.4.2.8). Catalysed by hypoxanthine phosphoribosyltransferase: B9057_06900; xanthine phosphoribosyltransferase: B9057_05895.
- Xanthosine 5'-phosphate <=> Xanthosine. Xanthosine 5'-phosphate + H2O <=> Xanthosine + Orthophosphate (R02719, EC 3.1.3.5). Catalysed by 5'/3'-nucleotidase: B9057_08665; 5'-nucleotidase / UDP-sugar diphosphatase: B9057_09385.
- Xanthosine <=> Xanthine. Xanthosine + Orthophosphate <=> Xanthine + alpha-D-Ribose 1-phosphate (R02297, EC 2.4.2.1). Catalysed by purine-nucleoside phosphorylase: B9057_02240; purine-nucleoside phosphorylase: B9057_00650.
- L-Asparagine <=> L-Aspartate. L-Asparagine + H2O <=> L-Aspartate + Ammonia (R00485, EC 3.5.1.1). Catalysed by L-asparaginase: B9057_15400.
- Sulfate <=> Adenylyl sulfate. ATP + Sulfate <=> Diphosphate + Adenylyl sulfate (R00529, EC 2.7.7.4). Catalysed by bifunctional enzyme CysN/CysC: B9057_14815; sulfate adenylyltransferase subunit 2: B9057_14810.
- N-Acetylornithine <=> L-Ornithine. N-Acetylornithine + H2O <=> Acetate + L-Ornithine (R00669, EC 3.5.1.16). Catalysed by acetylornithine deacetylase: B9057_07555, B9057_11270.
- Ethanol <=> Acetaldehyde. Ethanol + NAD+ <=> Acetaldehyde + NADH + H+ (R00754, EC 1.1.1.1). Catalysed by S-(hydroxymethyl)glutathione dehydrogenase / alcohol dehydrogenase: B9057_12760.
- 5-Phosphoribosylamine <=> 5-Phospho-alpha-D-ribose 1-diphosphate. 5-Phosphoribosylamine + Diphosphate + L-Glutamate <=> L-Glutamine + 5-Phospho-alpha-D-ribose 1-diphosphate + H2O (R01072, EC 2.4.2.14). Catalysed by amidophosphoribosyltransferase: B9057_08650.
- L-Leucine <=> 4-Methyl-2-oxopentanoate. L-Leucine + 2-Oxoglutarate <=> 4-Methyl-2-oxopentanoate + L-Glutamate (R01090, EC 2.6.1.42). Catalysed by branched-chain amino acid aminotransferase: B9057_13325, B9057_13760.
- Butanoyl-CoA <=> Crotonoyl-CoA. Butanoyl-CoA + FAD <=> FADH2 + Crotonoyl-CoA (R01175, EC 1.3.8.7). Catalysed by acyl-CoA dehydrogenase: B9057_03230, B9057_06430.
- alpha-D-Glucose <=> beta-D-Glucose (R01602, EC 5.1.3.3). Catalysed by aldose 1-epimerase: B9057_11345.
- beta-D-Glucose <=> beta-D-Glucose 6-phosphate. ATP + beta-D-Glucose <=> ADP + beta-D-Glucose 6-phosphate (R01600, EC 2.7.1.2). Catalysed by glucokinase: B9057_06640.
- Apo-[acyl-carrier protein] <=> Acyl-carrier protein. CoA + Apo-[acyl-carrier protein] <=> Adenosine 3',5'-bisphosphate + Acyl-carrier protein (R01625, EC 2.7.8.7). Catalysed by holo-[acyl-carrier protein] synthase: B9057_00745.
- alpha-D-Glucose <=> alpha-D-Glucose 6-phosphate. ATP + alpha-D-Glucose <=> ADP + alpha-D-Glucose 6-phosphate (R01786, EC 2.7.1.2). Catalysed by glucokinase: B9057_06640.
- (S)-3-Hydroxybutanoyl-CoA <=> Acetoacetyl-CoA. (S)-3-Hydroxybutanoyl-CoA + NAD+ <=> Acetoacetyl-CoA + NADH + H+ (R01975, EC 1.1.1.35). Catalysed by 3-hydroxyacyl-CoA dehydrogenase / enoyl-CoA hydratase / 3-hydroxybutyryl-CoA epimerase: B9057_09450.
- N-Acetylornithine <=> N-Acetyl-L-glutamate 5-semialdehyde. N-Acetylornithine + 2-Oxoglutarate <=> N-Acetyl-L-glutamate 5-semialdehyde + L-Glutamate (R02283, EC 2.6.1.11). Catalysed by acetylornithine/N-succinyldiaminopimelate aminotransferase: B9057_01640.
- Prunasin <=> Mandelonitrile. Prunasin + H2O <=> Mandelonitrile + D-Glucose (R02558, EC 3.2.1.21). Catalysed by beta-glucosidase: B9057_03530.
- Prunasin <=> Amygdalin. Prunasin + D-Glucose <=> Amygdalin + H2O (R02985, EC 3.2.1.21). Catalysed by beta-glucosidase: B9057_03530.
- (S)-3-Hydroxybutanoyl-CoA <=> Crotonoyl-CoA. (S)-3-Hydroxybutanoyl-CoA <=> Crotonoyl-CoA + H2O (R03026, EC 4.2.1.150, 4.2.1.17). Catalysed by short-chain-enoyl-CoA hydratase: B9057_13155, B9057_14170; 3-hydroxyacyl-CoA dehydrogenase / enoyl-CoA hydratase / 3-hydroxybutyryl-CoA epimerase: B9057_09450.
- (S)-2-Methylbutanoyl-CoA <=> 2-Methylbut-2-enoyl-CoA. (S)-2-Methylbutanoyl-CoA + Acceptor <=> 2-Methylbut-2-enoyl-CoA + Reduced acceptor (R03172, EC 1.3.8.7). Catalysed by acyl-CoA dehydrogenase: B9057_03230, B9057_06430.
- 5-Phosphoribosylamine <=> 5'-Phosphoribosylglycinamide. ATP + 5-Phosphoribosylamine + Glycine <=> ADP + Orthophosphate + 5'-Phosphoribosylglycinamide (R04144, EC 6.3.4.13). Catalysed by phosphoribosylamine---glycine ligase: B9057_03520.
- 5'-Phosphoribosylglycinamide <=> 5'-Phosphoribosyl-N-formylglycinamide. 10-Formyltetrahydrofolate + 5'-Phosphoribosylglycinamide <=> Tetrahydrofolate + 5'-Phosphoribosyl-N-formylglycinamide (R04325, EC 2.1.2.2). Catalysed by phosphoribosylglycinamide formyltransferase 1: B9057_06465.
- 5'-Phosphoribosyl-N-formylglycinamide <=> 2-(Formamido)-N1-(5'-phosphoribosyl)acetamidine. ATP + 5'-Phosphoribosyl-N-formylglycinamide + L-Glutamine + H2O <=> ADP + Orthophosphate + 2-(Formamido)-N1-(5'-phosphoribosyl)acetamidine + L-Glutamate (R04463, EC 6.3.5.3). Catalysed by phosphoribosylformylglycinamidine synthase subunit PurS: B9057_06295; phosphoribosylformylglycinamidine synthase subunit PurQ / glutaminase: B9057_06300; phosphoribosylformylglycinamidine synthase subunit PurL: B9057_05770.
- 2-(Formamido)-N1-(5'-phosphoribosyl)acetamidine <=> Aminoimidazole ribotide. ATP + 2-(Formamido)-N1-(5'-phosphoribosyl)acetamidine <=> ADP + Orthophosphate + Aminoimidazole ribotide (R04208, EC 6.3.3.1). Catalysed by phosphoribosylformylglycinamidine cyclo-ligase: B9057_06460.
- Aminoimidazole ribotide <=> 5-Carboxyamino-1-(5-phospho-D-ribosyl)imidazole. ATP + Aminoimidazole ribotide + HCO3- <=> ADP + Orthophosphate + 5-Carboxyamino-1-(5-phospho-D-ribosyl)imidazole (R07404, EC 6.3.4.18). Catalysed by 5-(carboxyamino)imidazole ribonucleotide synthase: B9057_04385.
- 5-Carboxyamino-1-(5-phospho-D-ribosyl)imidazole <=> 1-(5-Phospho-D-ribosyl)-5-amino-4-imidazolecarboxylate (R07405, EC 5.4.99.18). Catalysed by 5-(carboxyamino)imidazole ribonucleotide mutase: B9057_04390.
- 1-(5-Phospho-D-ribosyl)-5-amino-4-imidazolecarboxylate <=> 1-(5'-Phosphoribosyl)-5-amino-4-(N-succinocarboxamide)-imidazole. ATP + 1-(5-Phospho-D-ribosyl)-5-amino-4-imidazolecarboxylate + L-Aspartate <=> ADP + Orthophosphate + 1-(5'-Phosphoribosyl)-5-amino-4-(N-succinocarboxamide)-imidazole (R04591, EC 6.3.2.6). Catalysed by phosphoribosylaminoimidazole-succinocarboxamide synthase: B9057_06290.
- 1-(5'-Phosphoribosyl)-5-amino-4-(N-succinocarboxamide)-imidazole <=> 1-(5'-Phosphoribosyl)-5-amino-4-imidazolecarboxamide. 1-(5'-Phosphoribosyl)-5-amino-4-(N-succinocarboxamide)-imidazole <=> Fumarate + 1-(5'-Phosphoribosyl)-5-amino-4-imidazolecarboxamide (R04559, EC 4.3.2.2). Catalysed by adenylosuccinate lyase: B9057_05475.
- 1-(5'-Phosphoribosyl)-5-amino-4-imidazolecarboxamide <=> 1-(5'-Phosphoribosyl)-5-formamido-4-imidazolecarboxamide. 10-Formyltetrahydrofolate + 1-(5'-Phosphoribosyl)-5-amino-4-imidazolecarboxamide <=> Tetrahydrofolate + 1-(5'-Phosphoribosyl)-5-formamido-4-imidazolecarboxamide (R04560, EC 2.1.2.3). Catalysed by phosphoribosylaminoimidazolecarboxamide formyltransferase / IMP cyclohydrolase: B9057_00255.
- (2S,3S)-3-Hydroxy-2-methylbutanoyl-CoA <=> 2-Methylacetoacetyl-CoA. (2S,3S)-3-Hydroxy-2-methylbutanoyl-CoA + NAD+ <=> 2-Methylacetoacetyl-CoA + NADH + H+ (R04203, EC 1.1.1.35). Catalysed by 3-hydroxyacyl-CoA dehydrogenase / enoyl-CoA hydratase / 3-hydroxybutyryl-CoA epimerase: B9057_09450.
- (2S,3S)-3-Hydroxy-2-methylbutanoyl-CoA <=> 2-Methylbut-2-enoyl-CoA. (2S,3S)-3-Hydroxy-2-methylbutanoyl-CoA <=> 2-Methylbut-2-enoyl-CoA + H2O (R04204, EC 4.2.1.17). Catalysed by 3-hydroxyacyl-CoA dehydrogenase / enoyl-CoA hydratase / 3-hydroxybutyryl-CoA epimerase: B9057_09450.
- 2-Octaprenyl-6-methoxy-1,4-benzoquinone <=> 2-Octaprenyl-3-methyl-6-methoxy-1,4-benzoquinone. 2-Octaprenyl-6-methoxy-1,4-benzoquinone + S-Adenosyl-L-methionine <=> 2-Octaprenyl-3-methyl-6-methoxy-1,4-benzoquinone + S-Adenosyl-L-homocysteine (R04990). Catalysed by demethylmenaquinone methyltransferase / 2-methoxy-6-polyprenyl-1,4-benzoquinol methylase: B9057_14160.
- Ethanol <=> Acetaldehyde. Ethanol + 2 Ferricytochrome c <=> 2 Ferrocytochrome c + Acetaldehyde + 2 H+ (R05198, EC 1.1.2.8). Catalysed by alcohol dehydrogenase (cytochrome c): B9057_13420.
- 2-Octaprenyl-3-methyl-5-hydroxy-6-methoxy-1,4-benzoquinone <=> Ubiquinone-8. 2-Octaprenyl-3-methyl-5-hydroxy-6-methoxy-1,4-benzoquinone + S-Adenosyl-L-methionine <=> Ubiquinone-8 + S-Adenosyl-L-homocysteine (R05614, EC 2.1.1.64). Catalysed by 2-polyprenyl-6-hydroxyphenyl methylase / 3-demethylubiquinone-9 3-methyltransferase: B9057_13660.
- UDP-glucose <=> D-Glucose 1-phosphate. UTP + D-Glucose 1-phosphate <=> Diphosphate + UDP-glucose (R00289, EC 2.7.7.9). Catalysed by UTP--glucose-1-phosphate uridylyltransferase: B9057_13555, B9057_14980.
- D-Fructose <=> D-Fructose 6-phosphate. ATP + D-Fructose <=> ADP + D-Fructose 6-phosphate (R00760, EC 2.7.1.4). Catalysed by fructokinase: B9057_04720.
- Sucrose <=> D-Fructose. Sucrose + H2O <=> D-Fructose + D-Glucose (R00801, EC 3.2.1.20). Catalysed by alpha-glucosidase: B9057_06665.
- Prephytoene diphosphate <=> all-trans-Phytoene + Diphosphate (R07270, EC 2.5.1.32). Catalysed by 15-cis-phytoene synthase: B9057_07320.
- Enzyme N6-(dihydrolipoyl)lysine + NAD+ <=> Enzyme N6-(lipoyl)lysine + NADH + H+ (R07618, EC 1.8.1.4). Catalysed by dihydrolipoyl dehydrogenase: B9057_02130, B9057_08475.

[Other genes on the map]
- B9057_03610: pyruvate, phosphate dikinase [K01006; EC 2.7.9.1]
- B9057_08045: phosphate acyltransferase [K03621; EC 2.3.1.274]
- B9057_04250: hypothetical protein [K21162]

[Modules complete in this genome]
- Valine/isoleucine biosynthesis, pyruvate => valine / 2-oxobutanoate => isoleucine (M00019)
- Cysteine biosynthesis, serine => cysteine (M00021)
- Shikimate pathway, phosphoenolpyruvate + erythrose-4P => chorismate (M00022)
- Tryptophan biosynthesis, chorismate => tryptophan (M00023)
- C10-C20 isoprenoid biosynthesis, bacteria (M00364)
- C5 isoprenoid biosynthesis, non-mevalonate pathway (M00096)
- Leucine biosynthesis, 2-oxoisovalerate => 2-oxoisocaproate (M00432)
- dTDP-L-Rha biosynthesis, Glc-1P => dTDP-L-Rha (M00793)

[Related pathways]
- Glycolysis / Gluconeogenesis; Citrate cycle (TCA cycle); Pentose phosphate pathway; Ascorbate and aldarate metabolism; Ubiquinone and other terpenoid-quinone biosynthesis; Arginine biosynthesis; Purine metabolism; Alanine, aspartate and glutamate metabolism; Glycine, serine and threonine metabolism; Monobactam biosynthesis; Cysteine and methionine metabolism; Valine, leucine and isoleucine degradation; Valine, leucine and isoleucine biosynthesis; Lysine biosynthesis; Carbapenem biosynthesis; Histidine metabolism; Tryptophan metabolism; Phenylalanine, tyrosine and tryptophan biosynthesis; Novobiocin biosynthesis; Phosphonate and phosphinate metabolism; Cyanoamino acid metabolism; Starch and sucrose metabolism; Streptomycin biosynthesis; Polyketide sugar unit biosynthesis; Acarbose and validamycin biosynthesis; Glycerophospholipid metabolism; Glyoxylate and dicarboxylate metabolism; Butanoate metabolism; Riboflavin metabolism; Pantothenate and CoA biosynthesis; Porphyrin metabolism; Terpenoid backbone biosynthesis; Carotenoid biosynthesis; Biosynthesis of various plant secondary metabolites
